Nucleotide salvage pathway in Bacteroides vulgatus ERR2230134
Subsystem of AGORA2 Bacteroides vulgatus ERR2230134, a genome-scale metabolic model of Bacteroides vulgatus ERR2230134, version 2.01. It holds 4 reactions and 3 genes.

1. Adenine Phosphoribosyltransferase, EC 2.4.2.7, 2.4.2.8
   Adenine + 5-Phospho-alpha-D-ribose 1-diphosphate → AMP + Diphosphate  (cytosol)
   Genes: ERR2230134.contigs.RAST.CDS.2995
   Rhea 16612; KEGG R00190; MetaNetX MNXR95482

2. Guanine Phosphoribosyltransferase, EC 2.4.2.22, 2.4.2.7, 2.4.2.8
   Guanine + 5-Phospho-alpha-D-ribose 1-diphosphate → GMP + Diphosphate  (cytosol)
   Genes: ERR2230134.contigs.RAST.CDS.1385
   Rhea 25427; KEGG R01229; MetaNetX MNXR100409

3. Hypoxanthine Phosphoribosyltransferase (Hypoxanthine), EC 2.4.2.8
   Hypoxanthine + 5-Phospho-alpha-D-ribose 1-diphosphate → IMP + Diphosphate  (cytosol)
   Genes: ERR2230134.contigs.RAST.CDS.1385
   Rhea 17976; KEGG R01132; MetaNetX MNXR100752

4. uracil phosphoribosyltransferase, EC 2.4.2.9
   5-Phospho-alpha-D-ribose 1-diphosphate + uracil → Diphosphate + UMP  (cytosol)
   Genes: ERR2230134.contigs.RAST.CDS.3796 and unknown gene
   KEGG R00966; MetaNetX MNXR105142

Genes: ERR2230134.contigs.RAST.CDS.2995, ERR2230134.contigs.RAST.CDS.1385, ERR2230134.contigs.RAST.CDS.3796